2-Oxocarboxylic acid metabolism - Caldicellulosiruptor obsidiansis
KEGG pathway cob01210
Organism: Caldicellulosiruptor obsidiansis (Prokaryotes > Bacteria > other Bacillota > Caldicellulosiruptor)
Genes are placed on KEGG's reference pathway by orthology. The organism may not use every step.
Class: Pathway map

[Valine/isoleucine biosynthesis, pyruvate => valine / 2-oxobutanoate => isoleucine (module M00019, complete in this genome)]
(1) Pyruvate => (S)-2-Acetolactate. (S)-2-Acetolactate + CO2 <=> 2 Pyruvate (R00226, EC 2.2.1.6). Catalysed by acetolactate synthase I/II/III large subunit: COB47_0452, COB47_0622; acetolactate synthase I/III small subunit: COB47_0453.
(2) (S)-2-Acetolactate <=> 3-Hydroxy-3-methyl-2-oxobutanoic acid (R05071, EC 1.1.1.86). Catalysed by ketol-acid reductoisomerase: COB47_0454.
(3) 3-Hydroxy-3-methyl-2-oxobutanoic acid => (R)-2,3-Dihydroxy-3-methylbutanoate. (R)-2,3-Dihydroxy-3-methylbutanoate + NADP+ <=> 3-Hydroxy-3-methyl-2-oxobutanoic acid + NADPH + H+ (R04440, EC 1.1.1.86). Catalysed by ketol-acid reductoisomerase: COB47_0454.
* Alternative to steps 2-3: (S)-2-Acetolactate => (R)-2,3-Dihydroxy-3-methylbutanoate. (R)-2,3-Dihydroxy-3-methylbutanoate + NADP+ <=> (S)-2-Acetolactate + NADPH + H+ (R04439, EC 1.1.1.86). Catalysed by ketol-acid reductoisomerase: COB47_0454.
(4) (R)-2,3-Dihydroxy-3-methylbutanoate => 3-Methyl-2-oxobutanoic acid. (R)-2,3-Dihydroxy-3-methylbutanoate <=> 3-Methyl-2-oxobutanoic acid + H2O (R04441, EC 4.2.1.9). Catalysed by dihydroxy-acid dehydratase: COB47_0621.
(5) 3-Methyl-2-oxobutanoic acid <=> L-Valine. L-Valine + 2-Oxoglutarate <=> 3-Methyl-2-oxobutanoic acid + L-Glutamate (R01214, EC 2.6.1.42). Catalysed by branched-chain amino acid aminotransferase: COB47_0620.
(6) New starting compound: 2-Oxobutanoate => (S)-2-Aceto-2-hydroxybutanoate. Pyruvate + 2-Oxobutanoate <=> (S)-2-Aceto-2-hydroxybutanoate + CO2 (R08648, EC 2.2.1.6). Catalysed by acetolactate synthase I/II/III large subunit: COB47_0452, COB47_0622; acetolactate synthase I/III small subunit: COB47_0453.
(7) (S)-2-Aceto-2-hydroxybutanoate <=> (R)-3-Hydroxy-3-methyl-2-oxopentanoate (R05069, EC 1.1.1.86). Catalysed by ketol-acid reductoisomerase: COB47_0454.
(8) (R)-3-Hydroxy-3-methyl-2-oxopentanoate => (R)-2,3-Dihydroxy-3-methylpentanoate. (R)-2,3-Dihydroxy-3-methylpentanoate + NADP+ <=> (R)-3-Hydroxy-3-methyl-2-oxopentanoate + NADPH + H+ (R05068, EC 1.1.1.86). Catalysed by ketol-acid reductoisomerase: COB47_0454.
(9) (R)-2,3-Dihydroxy-3-methylpentanoate => (S)-3-Methyl-2-oxopentanoic acid. (R)-2,3-Dihydroxy-3-methylpentanoate <=> (S)-3-Methyl-2-oxopentanoic acid + H2O (R05070, EC 4.2.1.9). Catalysed by dihydroxy-acid dehydratase: COB47_0621.
(10) (S)-3-Methyl-2-oxopentanoic acid <=> L-Isoleucine. L-Isoleucine + 2-Oxoglutarate <=> (S)-3-Methyl-2-oxopentanoic acid + L-Glutamate (R02199, EC 2.6.1.42). Catalysed by branched-chain amino acid aminotransferase: COB47_0620.

[Leucine biosynthesis, 2-oxoisovalerate => 2-oxoisocaproate (module M00432, complete in this genome)]
(1) 3-Methyl-2-oxobutanoic acid + Acetyl-CoA => alpha-Isopropylmalate. alpha-Isopropylmalate + CoA <=> Acetyl-CoA + 3-Methyl-2-oxobutanoic acid + H2O (R01213, EC 2.3.3.13). Catalysed by 2-isopropylmalate synthase: COB47_0455, COB47_0457.
(2) alpha-Isopropylmalate => (2R,3S)-3-Isopropylmalate. alpha-Isopropylmalate <=> 2-Isopropylmaleate + H2O (R03968, EC 4.2.1.33). Catalysed by 3-isopropylmalate/(R)-2-methylmalate dehydratase large subunit: COB47_1878; 3-isopropylmalate/(R)-2-methylmalate dehydratase small subunit: COB47_1877. Then: (2R,3S)-3-Isopropylmalate <=> 2-Isopropylmaleate + H2O (R04001, EC 4.2.1.33). Catalysed by 3-isopropylmalate/(R)-2-methylmalate dehydratase large subunit: COB47_1878; 3-isopropylmalate/(R)-2-methylmalate dehydratase small subunit: COB47_1877.
(3) (2R,3S)-3-Isopropylmalate => 4-Methyl-2-oxopentanoate. (2R,3S)-3-Isopropylmalate + NAD+ <=> (2S)-2-Isopropyl-3-oxosuccinate + NADH + H+ (R04426, EC 1.1.1.85). Catalysed by 3-isopropylmalate dehydrogenase: COB47_1876. Then: 4-Methyl-2-oxopentanoate + CO2 <=> (2S)-2-Isopropyl-3-oxosuccinate (R01652). Non-enzymatic.

[Citrate cycle, first carbon oxidation, oxaloacetate => 2-oxoglutarate (module M00010, complete in this genome)]
(1) Oxaloacetate + Acetyl-CoA => Citrate. Citrate + CoA <=> Acetyl-CoA + H2O + Oxaloacetate (R00351, EC 2.3.3.3). Catalysed by citrate (Re)-synthase: COB47_0468, COB47_2001.
(2) Citrate => Isocitrate. Reaction R01325 then R01900 or R01324. No gene is listed for this step.
(3) Isocitrate => 2-Oxoglutarate. Isocitrate + NAD+ <=> 2-Oxoglutarate + CO2 + NADH + H+ (R00709, EC 1.1.1.41). Catalysed by isocitrate dehydrogenase (NAD+): COB47_0470.

[Ornithine biosynthesis, glutamate => ornithine (module M00028, partly present)]
(1) L-Glutamate => N-Acetyl-L-glutamate. Reaction R00259. No gene is listed for this step.
(2) N-Acetyl-L-glutamate => N-Acetyl-L-glutamate 5-phosphate. ATP + N-Acetyl-L-glutamate <=> ADP + N-Acetyl-L-glutamate 5-phosphate (R02649, EC 2.7.2.8). Catalysed by acetylglutamate kinase: COB47_1447.
(3) N-Acetyl-L-glutamate 5-phosphate => N-Acetyl-L-glutamate 5-semialdehyde. N-Acetyl-L-glutamate 5-semialdehyde + Orthophosphate + NADP+ <=> N-Acetyl-L-glutamate 5-phosphate + NADPH + H+ (R03443, EC 1.2.1.38). Catalysed by N-acetyl-gamma-glutamyl-phosphate reductase: COB47_1446.
(4) N-Acetyl-L-glutamate 5-semialdehyde => N-Acetylornithine. N-Acetylornithine + 2-Oxoglutarate <=> N-Acetyl-L-glutamate 5-semialdehyde + L-Glutamate (R02283, EC 2.6.1.11). Catalysed by acetylornithine/N-succinyldiaminopimelate aminotransferase: COB47_1649.
(5) N-Acetylornithine => L-Ornithine. Reaction R00669 or R02282. No gene is listed for this step.

[Isoleucine biosynthesis, pyruvate => 2-oxobutanoate (module M00535, partly present)]
(1) Pyruvate => (R)-2-Methylmalate. Reaction R07399. No gene is listed for this step.
(2) (R)-2-Methylmalate => 2-Methylmaleate. (R)-2-Methylmalate <=> 2-Methylmaleate + H2O (R03896, EC 4.2.1.35). Catalysed by 3-isopropylmalate/(R)-2-methylmalate dehydratase large subunit: COB47_1878; 3-isopropylmalate/(R)-2-methylmalate dehydratase small subunit: COB47_1877.
(3) 2-Methylmaleate => D-erythro-3-Methylmalate. 2-Methylmaleate + H2O <=> D-erythro-3-Methylmalate (R03898, EC 4.2.1.35). Catalysed by 3-isopropylmalate/(R)-2-methylmalate dehydratase large subunit: COB47_1878; 3-isopropylmalate/(R)-2-methylmalate dehydratase small subunit: COB47_1877.
(4) D-erythro-3-Methylmalate => 2-Oxobutanoate. 2-Oxobutanoate + CO2 + NADH + H+ <=> D-erythro-3-Methylmalate + NAD+ (R00994, EC 1.1.1.85). Catalysed by 3-isopropylmalate dehydrogenase: COB47_1876.

[Further reactions]
* L-Aspartate => 4-Phospho-L-aspartate. ATP + L-Aspartate <=> ADP + 4-Phospho-L-aspartate (R00480, EC 2.7.2.4). Catalysed by aspartate kinase: COB47_1771.
* 4-Phospho-L-aspartate => L-Aspartate 4-semialdehyde. L-Aspartate 4-semialdehyde + Orthophosphate + NADP+ <=> 4-Phospho-L-aspartate + NADPH + H+ (R02291, EC 1.2.1.11). Catalysed by aspartate-semialdehyde dehydrogenase: COB47_1397.
* Links 2-Oxoglutarate + L-Phenylalanine and L-Glutamate + Phenylpyruvate. L-Phenylalanine + 2-Oxoglutarate <=> Phenylpyruvate + L-Glutamate (R00694, EC 2.6.1.1). Catalysed by aspartate aminotransferase: COB47_1405.
* Links 2-Oxoglutarate + L-Tyrosine and L-Glutamate + 3-(4-Hydroxyphenyl)pyruvate. L-Tyrosine + 2-Oxoglutarate <=> 3-(4-Hydroxyphenyl)pyruvate + L-Glutamate (R00734, EC 2.6.1.1). Catalysed by aspartate aminotransferase: COB47_1405.
* 2-Oxoglutarate => Succinyl-CoA. 2 Reduced ferredoxin + Succinyl-CoA + CO2 + 2 H+ <=> 2 Oxidized ferredoxin + 2-Oxoglutarate + CoA (R01197, EC 1.2.7.11, 1.2.7.3). Catalysed by 2-oxoglutarate/2-oxoacid ferredoxin oxidoreductase subunit alpha: COB47_1429; 2-oxoglutarate/2-oxoacid ferredoxin oxidoreductase subunit beta: COB47_1428; 2-oxoglutarate ferredoxin oxidoreductase subunit delta: COB47_1430; 2-oxoglutarate ferredoxin oxidoreductase subunit gamma: COB47_1427.
* 2-Oxoglutarate => Succinyl-CoA. 2-Oxoglutarate + CoA + NAD+ <=> Succinyl-CoA + CO2 + NADH + H+ (R08549, EC 1.2.1.105). Catalysed by dihydrolipoyl dehydrogenase: COB47_0652.
* 2-Oxoadipate => Glutaryl-CoA. 2-Oxoadipate + CoA + NAD+ <=> Glutaryl-CoA + CO2 + NADH + H+ (R01933, EC 1.2.1.-). Catalysed by dihydrolipoyl dehydrogenase: COB47_0652.
* Pyruvate => Acetyl-CoA. Pyruvate + CoA + NAD+ <=> Acetyl-CoA + CO2 + NADH + H+ (R00209, EC 1.2.1.104). Catalysed by dihydrolipoyl dehydrogenase: COB47_0652; pyruvate dehydrogenase E2 component (dihydrolipoyllysine-residue acetyltransferase): COB47_0651.
* Pyruvate => Acetyl-CoA. 2 Reduced ferredoxin + Acetyl-CoA + CO2 + 2 H+ <=> 2 Oxidized ferredoxin + Pyruvate + CoA (R01196, EC 1.2.7.1, 1.2.7.11). Catalysed by pyruvate ferredoxin oxidoreductase alpha subunit: COB47_0809, COB47_0876; pyruvate ferredoxin oxidoreductase beta subunit: COB47_0810; pyruvate ferredoxin oxidoreductase delta subunit: COB47_0808; pyruvate ferredoxin oxidoreductase gamma subunit: COB47_0807, COB47_0875; 2-oxoglutarate/2-oxoacid ferredoxin oxidoreductase subunit alpha: COB47_1429; 2-oxoglutarate/2-oxoacid ferredoxin oxidoreductase subunit beta: COB47_1428.
* 3-Methyl-2-oxobutanoic acid => 2-Methylpropanoyl-CoA. 3-Methyl-2-oxobutanoic acid + CoA + NAD+ <=> 2-Methylpropanoyl-CoA + CO2 + NADH + H+ (R01210, EC 1.2.1.25). Catalysed by dihydrolipoyl dehydrogenase: COB47_0652; 2-oxoisovalerate dehydrogenase E1 component: COB47_0653.
* 2-Oxobutanoate => Propanoyl-CoA. 2 Oxidized ferredoxin + 2-Oxobutanoate + CoA <=> 2 Reduced ferredoxin + Propanoyl-CoA + CO2 + 2 H+ (R01199, EC 1.2.7.1). Catalysed by pyruvate ferredoxin oxidoreductase alpha subunit: COB47_0809, COB47_0876; pyruvate ferredoxin oxidoreductase beta subunit: COB47_0810; pyruvate ferredoxin oxidoreductase delta subunit: COB47_0808; pyruvate ferredoxin oxidoreductase gamma subunit: COB47_0807, COB47_0875.
* 2-Oxobutanoate <=> (S)-2-Aminobutanoate. (S)-2-Aminobutanoate + 2-Oxoglutarate <=> 2-Oxobutanoate + L-Glutamate (R10991, EC 2.6.1.42). Catalysed by branched-chain amino acid aminotransferase: COB47_0620.
* (S)-3-Methyl-2-oxopentanoic acid => (S)-2-Methylbutanoyl-CoA. (S)-3-Methyl-2-oxopentanoic acid + CoA + NAD+ <=> (S)-2-Methylbutanoyl-CoA + CO2 + NADH + H+ (R03171, EC 1.2.1.25). Catalysed by dihydrolipoyl dehydrogenase: COB47_0652; 2-oxoisovalerate dehydrogenase E1 component: COB47_0653.
* Oxaloacetate <=> L-Aspartate. L-Aspartate + 2-Oxoglutarate <=> Oxaloacetate + L-Glutamate (R00355, EC 2.6.1.1). Catalysed by aspartate aminotransferase: COB47_1405.
* alpha-Isopropylmalate => (2R,3S)-3-Isopropylmalate. (2R,3S)-3-Isopropylmalate <=> alpha-Isopropylmalate (R10170, EC 4.2.1.33). Catalysed by 3-isopropylmalate/(R)-2-methylmalate dehydratase large subunit: COB47_1878; 3-isopropylmalate/(R)-2-methylmalate dehydratase small subunit: COB47_1877.
* (2R,3S)-3-Isopropylmalate => 4-Methyl-2-oxopentanoate. (2R,3S)-3-Isopropylmalate + NAD+ <=> 4-Methyl-2-oxopentanoate + CO2 + NADH + H+ (R10052, EC 1.1.1.85). Catalysed by 3-isopropylmalate dehydrogenase: COB47_1876.
* 4-Methyl-2-oxopentanoate <=> L-Leucine. L-Leucine + 2-Oxoglutarate <=> 4-Methyl-2-oxopentanoate + L-Glutamate (R01090, EC 2.6.1.42). Catalysed by branched-chain amino acid aminotransferase: COB47_0620.
* 4-Methyl-2-oxopentanoate => 3-Methylbutanoyl-CoA. 4-Methyl-2-oxopentanoate + CoA + NAD+ <=> 3-Methylbutanoyl-CoA + CO2 + NADH + H+ (R01651, EC 1.2.1.25). Catalysed by dihydrolipoyl dehydrogenase: COB47_0652; 2-oxoisovalerate dehydrogenase E1 component: COB47_0653.
* 2-(2'-Methylthio)ethylmalic acid <=> 3-(2'-Methylthio)ethylmalic acid (R08620, EC 4.2.1.170). Catalysed by 3-isopropylmalate/(R)-2-methylmalate dehydratase large subunit: COB47_1878.
* Links 2-Oxo-5-methylthiopentanoic acid and Homomethionine. 2-Oxo-5-methylthiopentanoic acid + L-Amino acid <=> Homomethionine + 2-Oxo acid (R08622, EC 2.6.1.-). Catalysed by branched-chain amino acid aminotransferase: COB47_0620.
* 2-(3'-Methylthio)propylmalic acid <=> 3-(3'-Methylthio)propylmalic acid (R08624, EC 4.2.1.170). Catalysed by 3-isopropylmalate/(R)-2-methylmalate dehydratase large subunit: COB47_1878.
* Links 2-Oxo-6-methylthiohexanoic acid and Dihomomethionine. 2-Oxo-6-methylthiohexanoic acid + L-Amino acid <=> Dihomomethionine + 2-Oxo acid (R08626, EC 2.6.1.-). Catalysed by branched-chain amino acid aminotransferase: COB47_0620.
* 2-(4'-Methylthio)butylmalic acid <=> 3-(4'-Methylthio)butylmalic acid (R08628, EC 4.2.1.170). Catalysed by 3-isopropylmalate/(R)-2-methylmalate dehydratase large subunit: COB47_1878.
* 2-(5'-Methylthio)pentylmalic acid <=> 3-(5'-Methylthio)pentylmalic acid (R08634, EC 4.2.1.170). Catalysed by 3-isopropylmalate/(R)-2-methylmalate dehydratase large subunit: COB47_1878.
* 2-(6'-Methylthio)hexylmalic acid <=> 3-(6'-Methylthio)hexylmalic acid (R08641, EC 4.2.1.170). Catalysed by 3-isopropylmalate/(R)-2-methylmalate dehydratase large subunit: COB47_1878.
* 2-(7'-Methylthio)heptylmalic acid <=> 3-(7'-Methylthio)heptylmalic acid (R08645, EC 4.2.1.170). Catalysed by 3-isopropylmalate/(R)-2-methylmalate dehydratase large subunit: COB47_1878.

[Modules complete in this genome]
* Valine/isoleucine biosynthesis, pyruvate => valine / 2-oxobutanoate => isoleucine (M00019)
* Citrate cycle, first carbon oxidation, oxaloacetate => 2-oxoglutarate (M00010)
* Leucine biosynthesis, 2-oxoisovalerate => 2-oxoisocaproate (M00432)
* Pyruvate oxidation, pyruvate => acetyl-CoA (M00307)
